One subsystem of 1496.5984.PATRIC.KEGGprot.bhi (csbl/cdifficile_diet_interactions), a genome-scale metabolic model of an organism or community that the file does not name: 10 reactions and 6 genes.
The model file names no subsystems; reactions are grouped by the subsystem or pathway that their identifiers have in BiGG, VMH, KEGG or MetaCyc, so a group may be only a fragment of its pathway.
The model names genes by KEGG entries, such as bcg:BCG9842_B3356. These are probably homologs, not this organism's own genes.

1. O-Phospho-4-hydroxy-L-threonine phospho-lyase (adding water), EC 4.2.3.1
   4-(Phosphonooxy)-threonine + H2O → 4-Hydroxy-L-threonine + Phosphate  (cytosol)
   Genes: bcg:BCG9842_B3356 or cdc:CD196_1982

2. NAD-dependent threonine 4-phosphate dehydrogenase, EC 1.1.1.262
   NAD + 4-(Phosphonooxy)-threonine ⇌ 2-Amino-3-oxo-4-phosphonooxybutyrate + NADH + H+  (cytosol)
   Genes: rhj:HZY79_12550

3. rxn05116
   H+ + 2-Amino-3-oxo-4-phosphonooxybutyrate → 3-Amino-2-oxopropyl phosphate + CO2  (cytosol)
   Genes: rhj:HZY79_12550

4. 2.7.1.35 (Plastidal), EC 2.7.1.-
   Pyridoxol + ATP ⇌ Pyridoxine phosphate + ADP + H+  (cytosol)
   Genes: cdf:CD630_13530

5. 1.4.3.5 (Plastidal)
   O2 + Pyridoxine phosphate → Pyridoxal phosphate + H2O2  (cytosol)
   Genes: metz:METMT2_0748 or ccb:Clocel_4056

6. Rxnbwi-11.D, EC 2.7.1.35
   Pyridoxal + ATP ⇌ Pyridoxal phosphate + ADP + H+  (cytosol)
   Genes: cdf:CD630_13530

7. 2.7.1.35 (Plastidal)
   PM + ATP ⇌ Pyridoxamine phosphate + ADP + H+  (cytosol)
   Genes: cdf:CD630_13530

8. 1.4.3.5 (Plastidal)
   H2O + O2 + Pyridoxamine phosphate → NH3 + Pyridoxal phosphate + H2O2  (cytosol)
   Genes: metz:METMT2_0748 or ccb:Clocel_4056

9. Pyridoxine:oxygen oxidoreductase (deaminating), EC 1.1.3.12, 1.4.3.5
   O2 + Pyridoxol → H2O2 + Pyridoxal  (cytosol)
   Genes: metz:METMT2_0748 or ccb:Clocel_4056

10. Pyridoxamine:oxygen oxidoreductase (deaminating), EC 1.4.3.5
   PM + H2O + O2 → NH3 + H2O2 + Pyridoxal  (cytosol)
   Genes: metz:METMT2_0748 or ccb:Clocel_4056

Subsystem: Vitamin B6 metabolism